One subsystem of TRUNC_070 (petemeng/metagenomics-best-practices), a genome-scale metabolic model of an organism or community that the file does not name: 3 reactions and 2 genes.

- 2 Farnesyldiphosphate -> H+ + PPi + Presqualene diphosphate in the cytosol. Farnesyl-diphosphate:farnesyl-diphosphate farnesyltransferase (EC 2.5.1.21), encoded by TRUNC_070__k141_51470_16.
- Supraene -> Diploptene in the cytosol. squalene mutase (cyclizing) (EC 5.4.99.17), encoded by TRUNC_070__k141_40894_10.
- H2O + Supraene -> 22-Hopanol in the cytosol. squalene mutase (cyclizing) (EC 4.2.1.129), encoded by TRUNC_070__k141_40894_10.

Subsystem: hopanoid biosynthesis (bacteria)